Model Exported from COBRA Toolbox (emilpaulitz/PCM): starch degradation
Organism: an organism or community that the file does not name
6 reactions and 9 genes.

1. amylase (bAMY1_h), EC 3.2.1.1, 3.2.1.2
   H2O, water + Starch, X+5 glucose units -> Maltose + Starch, X+3 glucose units  (chloroplast)
   Genes: (ATSus_1_1G62000 and ATSus_1_3G33110) or (ATSus_1_1G62000 and ATSus_1_4G10660) or (ATSus_1_1G62000 and At2g32290) or (ATSus_1_1G62000 and At4g15210) or (ATSus_1_1G62000 and At4g17090) or (ATSus_1_1G62000 and At5g18670)

2. disproportionating enzyme (DPE12_h), EC 2.4.1.25
   Maltose + Starch, X+1 glucose units -> Glucose + Starch, X+2 glucose units  (chloroplast)
   Genes: ATSus_1_5G63390

3. disproportionating enzyme (DPE13_h), EC 2.4.1.25
   Maltose + Starch, X+2 glucose units -> Glucose + Starch, X+3 glucose units  (chloroplast)
   Genes: ATSus_1_5G63390

4. amylase (bAMY2_h), EC 3.2.1.1, 3.2.1.2
   H2O, water + Starch, X+3 glucose units -> Maltose + Starch, X+1 glucose units  (chloroplast)
   Genes: (ATSus_1_1G62000 and ATSus_1_3G33110) or (ATSus_1_1G62000 and ATSus_1_4G10660) or (ATSus_1_1G62000 and At2g32290) or (ATSus_1_1G62000 and At4g15210) or (ATSus_1_1G62000 and At4g17090) or (ATSus_1_1G62000 and At5g18670)

5. disproportionating enzyme (DPE11_h), EC 2.4.1.25
   2 Starch, X+3 glucose units -> Glucose + Starch, X+5 glucose units  (chloroplast)
   Genes: ATSus_1_5G63390

6. (starch) phosphorylase (StP1_h), EC 3.2.1.1, 2.4.1.1
   Orthophosphate + Starch, X+2 glucose units -> Glucose 1-phosphate + Starch, X+1 glucose units  (chloroplast)
   Genes: ATSus_1_1G62000 and At3g46970